Citric Acid Cycle in an organism or community that the file does not name
Subsystem of lane122s000538_bin.1.p (franciscozorrilla/soil_auxo), a genome-scale metabolic model of an organism or community that the file does not name. It holds 10 reactions and 15 genes.
The model file names no subsystems; reactions are grouped by the subsystem or pathway that their identifiers have in BiGG, VMH, KEGG or MetaCyc, so a group may be only a fragment of its pathway.

- 2-Demethylmenaquinol 8 + Fumarate => 2-Demethylmenaquinone 8 + Succinate in the cytosol. Fumarate reductase (EC 1.3.99.1), no gene assigned.
- ATP + CoA + Succinate <=> ADP + Phosphate + Succinyl-CoA in the cytosol. Succinyl-CoA synthetase (ADP-forming) (EC 6.2.1.5), encoded by NODE_3_length_501519_cov_136_749281_337 and NODE_3_length_501519_cov_136_749281_338.
- Fumarate + H2O <=> L-Malate in the cytosol. Fumarase (EC 4.2.1.2), encoded by NODE_5_length_388654_cov_122_956783_372.
- L-Malate + NAD+ <=> H+ + NADH + Oxaloacetate in the cytosol. Malate dehydrogenase (EC 1.1.1.299, 1.1.1.37), encoded by NODE_2_length_545538_cov_121_087421_376 or NODE_95_length_1166_cov_1_190083_1.
- Acetyl-CoA + H2O + Oxaloacetate => Citrate + CoA + H+ in the cytosol. Citrate synthase (EC 2.3.3.1, 2.3.3.16, 2.3.3.3), encoded by NODE_2_length_545538_cov_121_087421_378.
- Citrate <=> Isocitrate in the cytosol. Aconitate hydratase (EC 4.2.1.3), encoded by NODE_9_length_282173_cov_124_103557_187.
- Isocitrate + NADP+ <=> 2-Oxoglutarate + CO2 + NADPH in the cytosol. Isocitrate dehydrogenase (NADP) (EC 1.1.1.42), encoded by NODE_2_length_545538_cov_121_087421_377.
- 2-Oxoglutarate + CoA + NAD+ => CO2 + NADH + Succinyl-CoA in the cytosol. 2-Oxogluterate dehydrogenase (EC 1.2.1.52, 1.2.4.2, 1.8.1.4, 2.3.1.61), encoded by NODE_3_length_501519_cov_136_749281_204 and NODE_7_length_321939_cov_138_939334_70 and NODE_7_length_321939_cov_138_939334_71.
- 2-Oxoglutarate + H+ => CO2 + Succinic semialdehyde in the cytosol. 2 oxoglutarate decarboxylase (EC 4.1.1.71), encoded by NODE_14_length_147494_cov_164_393510_33.
- FADH2 + Fumarate => FAD + Succinate in the cytosol. Succinate dehydrogenase (EC 1.3.5.1), encoded by NODE_6_length_367413_cov_147_027620_374 and NODE_6_length_367413_cov_147_027620_375 and NODE_6_length_367413_cov_147_027620_376.

Genes: NODE_9_length_282173_cov_124_103557_187, NODE_3_length_501519_cov_136_749281_204, NODE_7_length_321939_cov_138_939334_70, NODE_7_length_321939_cov_138_939334_71, NODE_2_length_545538_cov_121_087421_378, NODE_5_length_388654_cov_122_956783_372, NODE_2_length_545538_cov_121_087421_377, NODE_2_length_545538_cov_121_087421_376, NODE_95_length_1166_cov_1_190083_1, NODE_14_length_147494_cov_164_393510_33, NODE_6_length_367413_cov_147_027620_374, NODE_6_length_367413_cov_147_027620_375, NODE_6_length_367413_cov_147_027620_376, NODE_3_length_501519_cov_136_749281_337, NODE_3_length_501519_cov_136_749281_338